bsubtilis (hollowjellyfish0405/GEM-Analysis-gapseq-AlphaGEM-Zebrafish): menaquinol-7 biosynthesis
Organism: an organism or community that the file does not name
5 reactions and 2 genes.

1. rxn04674 (rxn04674_c0), EC 2.1.1.163
   S-Adenosyl-L-methionine + Demethylphylloquinone => H+ + S-Adenosyl-homocysteine + Vitamin K1  (cytosol)
   Genes: sp_P31113_P31113

2. 1,4-dihydroxy-2-naphthoate octaprenyltransferase (rxn08333_c0), EC 2.5.1.74
   1-4-Dihydroxy-2-naphthoate + Farnesylfarnesylgeraniol => PPi + CO2 + 2-Demethylmenaquinol 8  (cytosol)
   Genes: sp_P39582_P39582

3. S-adenosylmethione:2-demthylmenaquinole methyltransferase (menaquinone 8) (rxn08130_c0), EC 2.1.1.163
   S-Adenosyl-L-methionine + 2-Demethylmenaquinol 8 => H+ + S-Adenosyl-homocysteine + Menaquinol 8  (cytosol)
   Genes: sp_P31113_P31113

4. 1-4-dihydroxy-2-naphthoate-hexaprenyltransferase (rxn13449_c0), EC 2.5.1.74
   1-4-Dihydroxy-2-naphthoate + all-trans-Hexaprenyl diphosphate => PPi + CO2 + 2-[(2E,6E,10E,14E,18E)-3,7,11,15,19,23-hexamethyltetracosa-2,6,10,14,18,22-hexaen-1-yl]naphthalene-1,4-diol  (cytosol)
   Genes: sp_P39582_P39582

5. RXN-9220 (rxn25456_c0), EC 2.1.1.163
   S-Adenosyl-L-methionine + 2-[(2E,6E,10E,14E,18E)-3,7,11,15,19,23-hexamethyltetracosa-2,6,10,14,18,22-hexaen-1-yl]naphthalene-1,4-diol => H+ + S-Adenosyl-homocysteine + Menaquinol6  (cytosol)
   Genes: sp_P31113_P31113

Genes: sp_P31113_P31113, sp_P39582_P39582